One subsystem of output_orthofinder_from_ec042 (PaulineGHG/aucomana), a genome-scale metabolic model of an organism or community that the file does not name: 3 reactions and 4 genes.

reaction | equation | compartment | EC | gene rule | PMID
adenine deaminase | H+ + adenine + H2O -> ammonium + hypoxanthine | cytosol | - | EcHS_A3878 | -
xanthine phosphoribosyltransferase | hypoxanthine + 5-phospho-α-D-ribose 1-diphosphate -> IMP + diphosphate | cytosol | - | (EcHS_A0129) or (EcHS_A0265) | -
adenine phosphoribosyltransferase | adenine + 5-phospho-α-D-ribose 1-diphosphate -> AMP + diphosphate | cytosol | - | EcHS_A0546 | -

Subsystem: adenine salvage